AGORA2 Staphylococcus aureus M0646, a genome-scale metabolic model of Staphylococcus aureus M0646: subsystems with one or two reactions

Polycyclic aromatic hydrocarbon degradation
- 1-Hydroxy-2-naphthoate + 2 H+ + NADH + O2 -> 1,2-Naphthalenediol + CO2 + H2O + NAD+ in the cytosol. Salicylate hydroxylase (EC 1.14.13.1), encoded by B709_RS07310.
- H+ + NADH + O2 + Salicylic acid, o-Hydroxybenzoic acid -> Catechol + CO2 + H2O + NAD+ in the cytosol. salicylate,NADH:oxygen oxidoreductase (1-hydroxylating, decarboxylating) (EC 1.14.13.1), encoded by B709_RS07310.

Benzoate degradation
- 2-Hydroxymuconate <-> 4-Oxalocrotonate in the cytosol. 4-oxalocrotonate tautomerase (EC 5.3.2.6), encoded by B709_RS16075.

Vitamin B6 metabolism
- H2O + O-Phospho-4-hydroxy-L-threonine -> 4-Hydroxy-L-threonine + phosphate in the cytosol. 4-Hydroxy-L-threonine synthase (EC 4.2.3.1), encoded by B709_RS15915.
- Glyceraldehyde 3-phosphate + L-glutamine + D-ribulose 5-phosphate(2-) -> L-glutamate + 3 H2O + H+ + phosphate + Pyridoxal 5-phosphate in the cytosol. Pyridoxine biosynthesis glutamine amidotransferase (EC 2.4.2.-), encoded by B709_RS11720 or B709_RS11715.

Aminobenzoate degradation
- 4-nitrophenyl phosphate(2-) + H2O -> H+ + phosphate + 4-Hydroxynitrobenzene, p-Nitrophenol in the cytosol. 4-Nitrophenyl phosphate phosphohydrolase (EC 3.1.3.1, 3.1.3.2, 3.1.3.41), encoded by B709_RS08890.
- Benzamide + H2O -> benzoate + Ammonium in the cytosol. Acylamide aminohydrolase (EC 3.5.1.4), encoded by B709_RS05975.

Methane metabolism
- formaldehyde + D-ribulose 5-phosphate(2-) <-> D-arabino-6-Phospho-hex-3-ulose in the cytosol. D-arabino-3-Hexulose 6-phosphate formaldehyde-lyase (EC 4.1.2.43), encoded by B709_RS11970.
- D-arabino-6-Phospho-hex-3-ulose <-> D-Fructose 6-phosphate in the cytosol. 6-phospho-3-hexuloisomerase (EC 5.3.1.27), encoded by B709_RS11975.

Oxidative phosphorylation
- 4 H+ [cytosol] + 0.5 O2 [cytosol] + Ubiquinol-8 [cytosol] -> H2O [cytosol] + 4 H+ [extracellular space] + Ubiquinone-8 [cytosol]. Cytochrome Cbb3 oxidase (Ubiquinol) (EC 1.10.3.10), encoded by 1214901.3.2007_10.peg or 1214901.3.2008_9.peg or 1214901.3.2009_11.peg or 1214901.3.2010_12.peg.
- H2O + Diphosphate -> H+ + 2 phosphate in the cytosol. Inorganic Diphosphatase (EC 3.6.1.1), encoded by B709_RS05535.

tRNA Charging
- L-Glutamyl-tRNA(Glu) + H+ + NADPH -> L-Glutamate 1-semialdehyde + NADP+ + tRNA (Glu) in the cytosol. glutamyl-tRNA reductase (EC 1.2.1.70), encoded by B709_RS04145.
- ATP + L-glutamate + tRNA (Glu) -> AMP + L-Glutamyl-tRNA(Glu) + Diphosphate in the cytosol. Glutamyl-tRNA synthetase (EC 6.1.1.17), encoded by B709_RS11760.

Tetrahydrobiopterin metabolism
- GTP + H2O -> 7,8-dihydroneopterin 3-triphosphate(4-) + Formate + H+ in the cytosol. GTP Cyclohydrolase I (EC 3.5.4.16), encoded by 1214901.3.1546_2.peg.

Miscellaneous
- CO2 + H2O <-> H+ + Bicarbonate in the cytosol. Carboxylic Acid Dissociation (EC 4.2.1.1), no gene assigned.

Selenoamino acid metabolism
- H2O + selenomethionine <-> 2-Oxobutanoate + Methaneselenol + Ammonium in the cytosol. Cystathionine Gamma-Lyase (EC 4.4.1.1), encoded by 1214901.3.1439.peg.

Biosynthesis of siderophore group nonribosomal peptides
- H2O + Isochorismate -> 2,3-Dihydro-2,3-dihydroxybenzoate + Pyruvate in the cytosol. isochorismatase (EC 3.3.2.1), encoded by B709_RS08980.

Nitrogen metabolism
- NADH + 2 Nitric oxide + 2 O2 -> H+ + NAD+ + 2 Nitrate in the cytosol. nitric oxide dioxygenase (EC 1.14.12.17), encoded by 1214901.3.1249_88.peg.
- NADPH + 2 Nitric oxide + 2 O2 -> H+ + NADP+ + 2 Nitrate in the cytosol. nitric oxide dioxygenase (EC 1.14.12.17), encoded by 1214901.3.1249_88.peg.

Lipoate metabolism
- ATP + Lipoate <-> lipoyl-AMP(1-) + Diphosphate in the cytosol. RE1944 (EC 2.3.1.65), encoded by B709_RS10820 or B709_RS14115.

Sulfur metabolism
- 5 H+ + 3 NADPH + Sulfite -> 3 H2O + Hydrogen sulfide + 3 NADP+ in the cytosol. sulfite reductase (NADPH2) (EC 1.8.1.2), encoded by 1214901.3.934_15.peg.
- H+ + NADPH + Oxidized thioredoxin <-> NADP+ + Reduced thioredoxin in the cytosol. Thioredoxin reductase (EC 1.8.1.9), encoded by B709_RS12925 or B709_RS07645 or B709_RS16635.

Others
- H2O + Peptide-L-methionine + Oxidized thioredoxin <-> Peptide-L-methionine (R)-S-oxide + Reduced thioredoxin in the cytosol. Peptide-methionine thioredoxin-disulfide S-oxidoreductase, encoded by B709_RS16370.